One subsystem of Eubacterium rectale ERR1022318 (petemeng/metagenomics-best-practices), a genome-scale metabolic model of an organism or community that the file does not name: 12 reactions and 16 genes.
The model file names no subsystems; reactions are grouped by the subsystem or pathway that their identifiers have in BiGG, VMH, KEGG or MetaCyc, so a group may be only a fragment of its pathway.

- D-Glucose 6-phosphate <=> beta-D-glucose 6-phosphate in the cytosol. alpha-D-Glucose 6-phosphate ketol-isomerase (EC 5.3.1.9), encoded by ERR1022318.contigs.RAST.CDS.1333.
- ATP + D-ribulose => ADP + proton + D-ribulose 5-phosphate(2-) in the cytosol. D-Ribulokinase (EC 2.7.1.47), encoded by ERR1022318.contigs.RAST.CDS.2191.
- D-ribulose 5-phosphate(2-) <=> D-xylulose 5-phosphate(2-) in the cytosol. Ribulose 5-Phosphate 3-Epimerase (EC 5.1.3.1), encoded by ERR1022318.contigs.RAST.CDS.2657.
- alpha-D-Ribose 5-phosphate + D-xylulose 5-phosphate(2-) <=> Glyceraldehyde 3-phosphate + Sedoheptulose 7-phosphate in the cytosol. Transketolase (EC 2.2.1.1), encoded by ERR1022318.contigs.RAST.CDS.620 or ERR1022318.contigs.RAST.CDS.326 or ERR1022318.contigs.RAST.CDS.621 or ERR1022318.contigs.RAST.CDS.327.
- 2-deoxy-D-ribose 5-phosphate(2-) <=> Acetaldehyde + Glyceraldehyde 3-phosphate in the cytosol. 2-Deoxy-D-ribose-5-phosphate acetaldehyde-lyase (EC 4.1.2.4), encoded by ERR1022318.contigs.RAST.CDS.1388.
- Glyceraldehyde 3-phosphate + Sedoheptulose 7-phosphate <=> D-Erythrose 4-phosphate + D-Fructose 6-phosphate in the cytosol. Transaldolase (EC 2.2.1.2), encoded by ERR1022318.contigs.RAST.CDS.328.
- Sedoheptulose 1,7-bisphosphate <=> Dihydroxyacetone phosphate + D-Erythrose 4-phosphate in the cytosol. Sedoheptulose 1,7-bisphosphate D-glyceraldehyde-3-phosphate-lyase (EC 4.1.2.13), encoded by ERR1022318.contigs.RAST.CDS.2220.
- D-Erythrose 4-phosphate + D-xylulose 5-phosphate(2-) <=> D-Fructose 6-phosphate + Glyceraldehyde 3-phosphate in the cytosol. Transketolase (EC 2.2.1.1), encoded by ERR1022318.contigs.RAST.CDS.620 or ERR1022318.contigs.RAST.CDS.326 or ERR1022318.contigs.RAST.CDS.327 or ERR1022318.contigs.RAST.CDS.621.
- 2-Dehydro-3-deoxy-D-gluconate 6-phosphate <=> Glyceraldehyde 3-phosphate + Pyruvate in the cytosol. 2-dehydro-3-deoxy-D-gluconate-6-phosphate (EC 4.1.2.14), encoded by ERR1022482.contigs.RAST.CDS.1899 and ERR1022482.contigs.RAST.CDS.1899.
- ATP + Sedoheptulose 7-phosphate => ADP + proton + Sedoheptulose 1,7-bisphosphate in the cytosol. ATPSedoheptulose 7-phosphate 1-phosphotransferase (EC 2.7.1.11), encoded by ERR1022318.contigs.RAST.CDS.625 or ERR1022318.contigs.RAST.CDS.2702 or ERR1022318.contigs.RAST.CDS.2671.
- alpha-D-Ribose 5-phosphate <=> D-ribulose 5-phosphate(2-) in the cytosol. Ribose-5-Phosphate Isomerase (EC 5.3.1.6), encoded by ERR1022318.contigs.RAST.CDS.2445.
- 2-Deoxy-D-ribose 1-phosphate <=> 2-deoxy-D-ribose 5-phosphate(2-) in the cytosol. 2-Deoxy-D-Ribose 1-Phosphate 1, 5-Phosphomutase Ec:5.4.2.7, encoded by ERR1022318.contigs.RAST.CDS.1391.

Genes: ERR1022318.contigs.RAST.CDS.1388, ERR1022318.contigs.RAST.CDS.2220, ERR1022318.contigs.RAST.CDS.1333, ERR1022318.contigs.RAST.CDS.625, ERR1022318.contigs.RAST.CDS.2702, ERR1022318.contigs.RAST.CDS.2671, ERR1022318.contigs.RAST.CDS.2191, ERR1022318.contigs.RAST.CDS.2657, ERR1022318.contigs.RAST.CDS.2445, ERR1022318.contigs.RAST.CDS.328, ERR1022318.contigs.RAST.CDS.620, ERR1022318.contigs.RAST.CDS.326, ERR1022318.contigs.RAST.CDS.621, ERR1022318.contigs.RAST.CDS.327, ERR1022318.contigs.RAST.CDS.1391, ERR1022482.contigs.RAST.CDS.1899

Subsystem: Pentose phosphate pathway